One subsystem of L_lactis_NZ9000 (DriesClose/Validation-PaRMMoSaHN), a genome-scale metabolic model of an organism or community that the file does not name: 64 reactions and 5 genes.

reaction | equation | compartment | EC | gene rule | PMID
2,5-dioxopentanoate:NADP+ 5-oxidoreductase | H2O + NADP + 2,5-Dioxopentanoate <-> 2 H+ + 2-Oxoglutarate + NADPH | cytosol | 1.2.1.3, 1.1.1.70 | KDHFCO_12640 | -
Acetaldehyde:NAD+ oxidoreductase | H2O + NAD + Acetaldehyde -> 2 H+ + NADH + Acetate | cytosol | 1.2.1.3, 1.1.1.70 | KDHFCO_12640 | -
3-aminopropanal:NAD+ oxidoreductase | 2 H+ + NADH + beta-Alanine <-> H2O + NAD + 3-Aminopropanal | cytosol | 1.2.1.3, 1.1.1.70 | KDHFCO_12640 | -
Butanoate:CoA ligase (AMP-forming) | ATP + CoA + Butyrate -> PPi + H+ + AMP + Butyryl-CoA | cytosol | 6.2.1.2, 6.2.1.3 | KDHFCO_09475 | -
hexadecanoyl-CoA:NADP+ trans-2-oxidoreductase | H+ + NADPH + (2E)-Hexadecenoyl-CoA -> NADP + Palmitoyl-CoA | cytosol | 1.3.1.38 | KDHFCO_09250 | -
Palmitate:CoA ligase (AMP-forming) | ATP + CoA + Palmitate -> PPi + H+ + AMP + Palmitoyl-CoA | cytosol | 6.2.1.2, 6.2.1.3 | KDHFCO_09475 | -
D-Glyceraldehyde:NAD+ oxidoreductase | H2O + NAD + D-Glyceraldehyde -> 2 H+ + NADH + Glycerate | cytosol | 1.2.1.3, 1.1.1.70 | KDHFCO_12640 | -
4-Aminobutyraldehyde:NAD+ oxidoreductase | H2O + NADP + 4-Aminobutanal -> 2 H+ + NADPH + GABA | cytosol | 1.2.1.3, 1.1.1.70 | KDHFCO_12640 | -
hexadecanal:NADP+ delta2-oxidoreductase | H+ + NADPH + 2-trans-Hexadecenal -> NADP + Hexadecanal | cytosol | 1.3.1.27 | KDHFCO_08170 or KDHFCO_12555 | -
4-aminobutanal:NAD+ 1-oxidoreductase | H2O + NAD + 4-Aminobutanal -> 2 H+ + NADH + GABA | cytosol | 1.2.1.3, 1.1.1.70 | KDHFCO_12640 | -
Indole-3-acetaldehyde:NAD+ oxidoreductase | H2O + NAD + Indoleacetaldehyde <-> 2 H+ + NADH + Indoleacetate | cytosol | 1.2.1.3, 1.1.1.70 | KDHFCO_12640 | -
2-Propyn-1-al:NAD+ oxidoreductase | H2O + NAD + 2-Propyn-1-al <-> 2 H+ + NADH + Propynoate | cytosol | 1.2.1.3, 1.1.1.70 | KDHFCO_12640 | -
D-Glucuronolactone:NAD+ oxidoreductase | 2 H2O + NAD + Glucurone -> 3 H+ + NADH + D-Glucarate | cytosol | 1.2.1.3, 1.1.1.70 | KDHFCO_12640 | -
4-Trimethylammoniobutanal:NAD+ 1-oxidoreductase | H2O + NAD + 4-Trimethylammoniobutanal <-> 2 H+ + NADH + gamma-butyrobetaine | cytosol | 1.2.1.3, 1.1.1.70 | KDHFCO_12640 | -
3,4-Dihydroxyphenylacetaldehyde:NAD+ oxidoreductase | H2O + NAD + Protocatechuatealdehyde <-> 2 H+ + NADH + Homoprotocatechuate | cytosol | 1.2.1.3, 1.1.1.70 | KDHFCO_12640 | -
trans-Oct-2-enoyl-CoA reductase | H+ + NADPH + (2E)-Octenoyl-CoA -> NADP + Octanoyl-CoA | cytosol | 1.3.1.38 | KDHFCO_09250 | -
trans-Dodec-2-enoyl-CoA reductase | H+ + NADPH + (2E)-Dodecenoyl-CoA -> NADP + Lauroyl-CoA | cytosol | 1.3.1.38 | KDHFCO_09250 | -
(S)-Methylmalonate semialdehyde:NAD+ oxidoreductase | H2O + NAD + 3-Oxo-2-methylpropanoate <-> 2 H+ + NADH + Methylmalonate | cytosol | 1.2.1.3, 1.1.1.70 | KDHFCO_12640 | -
trans-Tetradec-2-enoyl-CoA reductase | H+ + NADPH + (2E)-Tetradecenoyl-CoA -> NADP + Myristoyl-CoA | cytosol | 1.3.1.38 | KDHFCO_09250 | -
Imidazole acetaldehyde:NAD+ oxidoreductase | H2O + NAD + Imidazole acetaldehyde <-> 2 H+ + NADH + 4-Imidazoleacetate | cytosol | 1.2.1.3, 1.1.1.70 | KDHFCO_12640 | -
3alpha,7alpha-Dihydroxy-5beta-cholestan-26-al:NAD+ oxidoreductase | H2O + NAD + 3alpha,7alpha-Dihydroxy-5beta-cholestan-26-al <-> 2 H+ + NADH + 3alpha,7alpha-Dihydroxy-5beta-cholestanate | cytosol | 1.2.1.3, 1.1.1.70 | KDHFCO_12640 | -
trans-Dec-2-enoyl-CoA reductase | H+ + NADPH + (2E)-Decenoyl-CoA -> NADP + Decanoyl-CoA | cytosol | 1.3.1.38 | KDHFCO_09250 | -
3,4-Dihydroxymandelaldehyde:NAD+ oxidoreductase | H2O + NAD + 3,4-Dihydroxymandelaldehyde <-> 2 H+ + NADH + Dihydroxymandelic acid | cytosol | 1.2.1.3, 1.1.1.70 | KDHFCO_12640 | -
3-Methoxy-4-hydroxyphenylglycolaldehyde:NAD+ oxidoreductase | H2O + NAD + 3-Methoxy-4-hydroxyphenylglycolaldehyde <-> 2 H+ + NADH + Vanillylmandelic acid | cytosol | 1.2.1.3, 1.1.1.70 | KDHFCO_12640 | -
5-Hydroxyindoleacetaldehyde:NAD+ oxidoreductase | H2O + NAD + 5-Hydroxyindoleacetaldehyde <-> 2 H+ + NADH + 5-Hydroxyindoleacetate | cytosol | 1.2.1.3, 1.1.1.70 | KDHFCO_12640 | -
N4-Acetylaminobutanal:NAD+ oxidoreductase | H2O + NAD + N4-Acetylaminobutanal <-> 2 H+ + NADH + 4-Acetamidobutanoate | cytosol | 1.2.1.3, 1.1.1.70 | KDHFCO_12640 | -
Chloroacetaldehyde:NAD+ oxidoreductase | H2O + NAD + 2-Chloroethanal <-> 2 H+ + NADH + Chloroacetic acid | cytosol | 1.2.1.3, 1.1.1.70 | KDHFCO_12640 | -
Aldehyde:NAD+ oxidoreductase | H2O + NAD + Perillaldehyde <-> 2 H+ + NADH + Perillic acid | cytosol | 1.2.1.3, 1.1.1.70 | KDHFCO_12640 | -
trans-Hex-2-enoyl-CoA reductase | H+ + NADPH + (2E)-Hexenoyl-CoA -> NADP + Hexanoyl-CoA | cytosol | 1.3.1.38 | KDHFCO_09250 | -
FACOAL140(ISO) | ATP + CoA + fa1 -> PPi + AMP + fa1coa | cytosol | 6.2.1.2, 6.2.1.3 | KDHFCO_09475 | -
FACOAL150(anteiso) | ATP + CoA + fa4 -> PPi + AMP + fa4coa | cytosol | 6.2.1.2, 6.2.1.3 | KDHFCO_09475 | -
FACOAL150(ISO) | ATP + CoA + fa3 -> PPi + AMP + fa3coa | cytosol | 6.2.1.2, 6.2.1.3 | KDHFCO_09475 | -
FACOAL160(ISO) | ATP + CoA + fa6 -> PPi + AMP + fa6coa | cytosol | 6.2.1.2, 6.2.1.3 | KDHFCO_09475 | -
FACOAL170(anteiso) | ATP + CoA + fa12 -> PPi + AMP + fa12coa | cytosol | 6.2.1.2, 6.2.1.3 | KDHFCO_09475 | -
FACOAL170(ISO) | ATP + CoA + fa11 -> PPi + AMP + fa11coa | cytosol | 6.2.1.2, 6.2.1.3 | KDHFCO_09475 | -
acyl-coenzyme A ligase | ATP + CoA + Myristic acid -> PPi + H+ + AMP + Myristoyl-CoA | cytosol | 6.2.1.2, 6.2.1.3 | KDHFCO_09475 | -
fatty-acid-CoA ligase (decanoate transport via vectoral Co-A coupling) | ATP [cytosol] + CoA [cytosol] + H+ [extracellular space] + Decanoate [extracellular space] -> PPi [cytosol] + 2 H+ [cytosol] + AMP [cytosol] + Decanoyl-CoA [cytosol] | several | 6.2.1.2, 6.2.1.3 | KDHFCO_09475 | -
fatty-acid-CoA ligase (dodecanoate transport via vectoral Co-A coupling) | ATP [cytosol] + CoA [cytosol] + H+ [extracellular space] + ddca [extracellular space] -> PPi [cytosol] + 2 H+ [cytosol] + AMP [cytosol] + Lauroyl-CoA [cytosol] | several | 6.2.1.2, 6.2.1.3 | KDHFCO_09475 | -
fatty-acid-CoA ligase (tetradecanoate transport via vectoral Co-A coupling) | ATP [cytosol] + CoA [cytosol] + H+ [extracellular space] + Myristic acid [extracellular space] -> PPi [cytosol] + 2 H+ [cytosol] + AMP [cytosol] + Myristoyl-CoA [cytosol] | several | 6.2.1.2, 6.2.1.3 | KDHFCO_09475 | -
fatty-acid-CoA ligase (tetradecenoate transport via vectoral Co-A coupling) | ATP [cytosol] + CoA [cytosol] + H+ [extracellular space] + tetradecenoate [extracellular space] -> PPi [cytosol] + H+ [cytosol] + AMP [cytosol] + Tetradecenoyl-CoA [cytosol] | several | 6.2.1.2, 6.2.1.3 | KDHFCO_09475 | -
fatty-acid-CoA ligase (hexadecanoate transport via vectoral Co-A coupling) | ATP [cytosol] + CoA [cytosol] + H+ [extracellular space] + Palmitate [extracellular space] -> PPi [cytosol] + 2 H+ [cytosol] + AMP [cytosol] + Palmitoyl-CoA [cytosol] | several | 6.2.1.2, 6.2.1.3 | KDHFCO_09475 | -
fatty-acid-CoA ligase (hexadecenoate transport via vectoral Co-A coupling) | ATP [cytosol] + CoA [cytosol] + H+ [extracellular space] + hexadecenoate [extracellular space] -> PPi [cytosol] + H+ [cytosol] + AMP [cytosol] + Hexadecenoyl-CoA [cytosol] | several | 6.2.1.2, 6.2.1.3 | KDHFCO_09475 | -
fatty-acid-CoA ligase (octadecanoate transport via vectoral Co-A coupling) | ATP [cytosol] + CoA [cytosol] + H+ [extracellular space] + ocdca [extracellular space] -> PPi [cytosol] + 2 H+ [cytosol] + AMP [cytosol] + strcoa [cytosol] | several | 6.2.1.2, 6.2.1.3 | KDHFCO_09475 | -
fatty-acid-CoA ligase (octadecenoate transport via vectoral Co-A coupling) | ATP [cytosol] + CoA [cytosol] + H+ [extracellular space] + octadecenoate [extracellular space] -> PPi [cytosol] + H+ [cytosol] + AMP [cytosol] + Octadecenoyl-CoA [cytosol] | several | 6.2.1.2, 6.2.1.3 | KDHFCO_09475 | -
fatty-acid-CoA ligase (hexanoate transport via vectoral Co-A coupling) | ATP [cytosol] + CoA [cytosol] + H+ [extracellular space] + Hexanoate [extracellular space] -> PPi [cytosol] + 2 H+ [cytosol] + AMP [cytosol] + Hexanoyl-CoA [cytosol] | several | 6.2.1.2, 6.2.1.3 | KDHFCO_09475 | -
fatty-acid-CoA ligase (octanoate transport via vectoral Co-A coupling) | ATP [cytosol] + CoA [cytosol] + H+ [extracellular space] + octanoate [extracellular space] -> PPi [cytosol] + 2 H+ [cytosol] + AMP [cytosol] + Octanoyl-CoA [cytosol] | several | 6.2.1.2, 6.2.1.3 | KDHFCO_09475 | -
fatty-acid--CoA ligase (octadecynoate) | ATP + CoA + octadecynoate -> PPi + AMP + Octadecynoyl-CoA | cytosol | 6.2.1.2, 6.2.1.3 | KDHFCO_09475 | -
acyl-coenzyme A ligase | ATP + CoA + ocdca -> PPi + H+ + AMP + strcoa | cytosol | 6.2.1.2, 6.2.1.3 | KDHFCO_09475 | -
acyl-coenzyme A ligase | ATP + CoA + ddca -> PPi + H+ + AMP + Lauroyl-CoA | cytosol | 6.2.1.2, 6.2.1.3 | KDHFCO_09475 | -
fatty-acid--CoA ligase (decanoate), peroxisomal | ATP + CoA + Decanoate -> PPi + H+ + AMP + Decanoyl-CoA | cytosol | 6.2.1.2, 6.2.1.3 | KDHFCO_09475 | -
1-octanal dehydrogenase (NAD+) | H2O + NAD + octanal <-> 2 H+ + NADH + octanoate | cytosol | 1.2.1.3, 1.1.1.70 | KDHFCO_12640 | -
octanoyl-CoA ligase | ATP + CoA + octanoate -> PPi + H+ + AMP + Octanoyl-CoA | cytosol | 6.2.1.2, 6.2.1.3 | KDHFCO_09475 | -
fatty aldehyde dehydrogenase | H2O + NAD + 1-Octanal <-> 2 H+ + NADH + octanoate | cytosol | 1.2.1.3, 1.1.1.70 | KDHFCO_12640 | -
fatty-acid--CoA ligase (Iso-C16:1) | ATP + CoA + Fatty acid (Iso-C16:1) <-> PPi + H+ + AMP + Iso-C16:1 CoA | cytosol | 6.2.1.2, 6.2.1.3 | KDHFCO_09475 | -
fatty-acid--CoA ligase (anteiso-C17:1) | ATP + CoA + Fatty acid (Anteiso-C17:1) <-> PPi + H+ + AMP + Anteiso-C17:1 CoA | cytosol | 6.2.1.2, 6.2.1.3 | KDHFCO_09475 | -
fatty-acid--CoA ligase (Iso-C17:1) | ATP + CoA + Fatty acid (Iso-C17:1) <-> PPi + H+ + AMP + Iso-C17:1 CoA | cytosol | 6.2.1.2, 6.2.1.3 | KDHFCO_09475 | -
fatty-acid--CoA ligase (Iso-C14:0) | ATP + CoA + fa1 -> PPi + AMP + Iso-C14:0 CoA | cytosol | 6.2.1.2, 6.2.1.3 | KDHFCO_09475 | -
fatty-acid--CoA ligase (anteiso-C15:0) | ATP + CoA + fa4 -> PPi + AMP + Anteiso-C15:0 CoA | cytosol | 6.2.1.2, 6.2.1.3 | KDHFCO_09475 | -
fatty-acid--CoA ligase (Iso-C15:0) | ATP + CoA + fa3 -> PPi + AMP + Iso-C15:0 CoA | cytosol | 6.2.1.2, 6.2.1.3 | KDHFCO_09475 | -
fatty-acid--CoA ligase (Iso-C16:0) | ATP + CoA + fa6 -> PPi + AMP + Iso-C16:0 CoA | cytosol | 6.2.1.2, 6.2.1.3 | KDHFCO_09475 | -
fatty-acid--CoA ligase (Iso-C17:0) | ATP + CoA + fa11 -> PPi + AMP + Iso-C17:0 CoA | cytosol | 6.2.1.2, 6.2.1.3 | KDHFCO_09475 | -
acyl coa transferase (c18:1(c9)) | ATP + CoA + Oleate -> PPi + H+ + AMP + cis-octadec-9-enoyl-coa | cytosol | 6.2.1.2, 6.2.1.3 | KDHFCO_09475 | -
3-Butyn-1-al:NAD+ oxidoreductase | H2O + NAD + 3-Butyn-1-al <-> 2 H+ + NADH + 3-Butynoate | cytosol | 1.2.1.3, 1.1.1.70 | KDHFCO_12640 | -
ALDEHYDE DEHYDROGENASE | H2O + NAD + 2-Oxopropanal -> 2 H+ + Pyruvate + NADH | cytosol | 1.2.1.3, 1.1.1.70 | KDHFCO_12640 | -

Subsystem: sphingosine and sphingosine-1-phosphate metabolism